One subsystem of GCF_009874205.1 (pascalaldo/bigg_models_data), a genome-scale metabolic model of an organism or community that the file does not name: 7 reactions and 3 genes.
The model file names no subsystems; reactions are grouped by the subsystem or pathway that their identifiers have in BiGG, VMH, KEGG or MetaCyc, so a group may be only a fragment of its pathway.

1. Deoxycytidine kinase, EC 2.7.1.145, 2.7.1.213, 2.7.1.74
   ATP + Deoxycytidine -> ADP + DCMP + H+  (cytosol)
   Genes: CLOINNGCF_009874205_00565

2. NAD kinase  GTP, EC 2.7.1.23
   GTP + NAD+ -> GDP + H+ + NADP+  (cytosol)
   Genes: CLOINNGCF_009874205_12915

3. NAD kinase  dATP, EC 2.7.1.23
   DATP + NAD+ -> DADP + H+ + NADP+  (cytosol)
   Genes: CLOINNGCF_009874205_12915

4. NAD kinase  dGTP, EC 2.7.1.23
   DGTP + NAD+ -> DGDP + H+ + NADP+  (cytosol)
   Genes: CLOINNGCF_009874205_12915

5. NAD kinase  dCTP, EC 2.7.1.23
   DCTP + NAD+ -> DCDP + H+ + NADP+  (cytosol)
   Genes: CLOINNGCF_009874205_12915

6. NAD kinase  dTTP, EC 2.7.1.23
   DTTP + NAD+ -> DTDP + H+ + NADP+  (cytosol)
   Genes: CLOINNGCF_009874205_12915

7. Phosphoribosylaminoimidazole synthetase, EC 6.3.3.1
   ATP + 2-(Formamido)-N1-(5-phospho-D-ribosyl)acetamidine -> ADP + 5-amino-1-(5-phospho-D-ribosyl)imidazole + H+ + Phosphate  (cytosol)
   Genes: CLOINNGCF_009874205_14640

Genes: CLOINNGCF_009874205_00565, CLOINNGCF_009874205_12915, CLOINNGCF_009874205_14640

Subsystem: Nucleotides and nucleic acids